AGORA2 Escherichia coli O104 H4 str 11 02281: Cholesterol metabolism
Organism: Escherichia coli O104 H4 str 11 02281
4 reactions and 4 genes.

1. Dimethylallyltranstransferase (DMATT), EC 2.5.1.1
   Dimethylallyl diphosphate + Isopentenyl diphosphate → Geranyl diphosphate + Diphosphate  (cytosol)
   Genes: unknown gene and BAE61_RS05995 and unknown gene and (WP_000347235.1 or BAE61_RS18830)
   Rhea 22411; KEGG R01658; MetaNetX MNXR97512

2. Geranyltranstransferase (GRTT), EC 2.5.1.10
   Geranyl diphosphate + Isopentenyl diphosphate → Farnesyl diphosphate + Diphosphate  (cytosol)
   Genes: ((WP_000347235.1 or BAE61_RS18830) and unknown gene and BAE61_RS05995 and unknown gene) or (WP_000347235.1 or BAE61_RS18830)
   Rhea 19364; KEGG R02003; MetaNetX MNXR99634

3. Farnesyltranstransferase (FRTT), EC 2.5.1.29
   Farnesyl diphosphate + Isopentenyl diphosphate → 2-trans,6-trans,10-trans-geranylgeranyl diphosphate(3-) + Diphosphate  (cytosol)
   Genes: BAE61_RS05995
   MetaNetX MNXR55435

4. Farnesyltranstransferase (Trans, Trans, Cis-Geranylgeranyl Diphosphate-Generating) (FT), EC 2.5.1.-
   Farnesyl diphosphate + Isopentenyl diphosphate → Diphosphate + trans,trans,cis-Geranylgeranyl diphosphate  (cytosol)
   Genes: BAE61_RS17480
   MetaNetX MNXR99666